nim1_transposed_filled_constrained (YahyaFarooqi/AntiGEM): Anaplerotic Reactions
Organism: Bacillus subtilis subsp. subtilis str. 168
3 reactions and 3 genes.
The model file names no subsystems; reactions are grouped by the subsystem or pathway that their identifiers have in BiGG, VMH, KEGG or MetaCyc, so a group may be only a fragment of its pathway.

- L-Malate + NADP+ → CO2 + NADPH + Pyruvate in the cytosol. Malic enzyme (NADP) (EC 1.1.1.40), encoded by maeB. Rhea 18255, 18256; KEGG R00216; MetaNetX MNXR101443.
- H2O + Diphosphate → H+ + 2 Phosphate in the cytosol. Inorganic diphosphatase (EC 3.6.1.1), encoded by ppaC. Rhea 24577, 24576; KEGG R00004; MetaNetX MNXR100808.
- ATP + Oxaloacetate → ADP + CO2 + Phosphoenolpyruvate in the cytosol. Phosphoenolpyruvate carboxykinase (EC 4.1.1.49), encoded by pckA. Rhea 18620, 18618; KEGG R00341; MetaNetX MNXR103099.

Genes: maeB, ppaC, pckA